One subsystem of blankName (saracardoso/Metabolic_Models), a genome-scale metabolic model of Homo sapiens: 4034 reactions and 586 genes (part 5 of 20).

reaction | equation | compartment | EC | gene rule | PMID
MAR05869 | cysteine [extracellular] + Na+ [extracellular] + ornithine [cytosol] → cysteine [cytosol] + Na+ [cytosol] + ornithine [extracellular] | several | - | SLC7A6 | 14770309, 14770310
MAR05915 | cysteine [cytosol] + lysine [extracellular] → cysteine [extracellular] + lysine [cytosol] | several | - | SLC7A9 and SLC7A6 and SLC3A1 | 14770309, 14770310
MAR05870 | cysteine [extracellular] + histidine [cytosol] + Na+ [extracellular] → cysteine [cytosol] + histidine [extracellular] + Na+ [cytosol] | several | - | SLC7A6 | 14770309, 14770310
MAR05947 | cysteine [cytosol] + ornithine [extracellular] → cysteine [extracellular] + ornithine [cytosol] | several | - | SLC7A9 and SLC7A6 and SLC3A1 | 14770309, 14770310
MAR06377 | cysteine [extracellular] + Na+ [extracellular] → cysteine [cytosol] + Na+ [cytosol] | several | - | SLC6A15 or SLC1A5 or SLC1A4 or SLC38A4 or SLC6A19 or SLC6A14 | 12845534, 10823827, 11452978, 15632147 Closed in the default model.
MAR05963 | cysteine [cytosol] + histidine [extracellular] → cysteine [extracellular] + histidine [cytosol] | several | - | SLC7A9 and SLC7A6 and SLC3A1 | 14770309, 14770310
MAR09599 | chloride [extracellular] + cysteine [extracellular] + 2 Na+ [extracellular] → chloride [cytosol] + cysteine [cytosol] + 2 Na+ [cytosol] | several | - | SLC6A9 or SLC6A14 | - Closed in the default model.
MAR05121 | cysteine [cytosol] → cysteine [mitochondria] | several | - | - | 911815, 12930836, 16288981
Transport of L-Cysteine with Symport of Sodium And Antiport of Proton by Snat5 Transporter | cysteine [extracellular] + H+ [cytosol] + Na+ [extracellular] ⇌ cysteine [cytosol] + H+ [extracellular] + Na+ [cytosol] | several | - | SLC38A5 | 12845534, 4652039, 18195088
Cysteine Transport by B0At3 | chloride [extracellular] + cysteine [extracellular] + Na+ [extracellular] → chloride [cytosol] + cysteine [cytosol] + Na+ [cytosol] | several | - | CLTRN and SLC6A18 | - Closed in the default model.
MAR05070 | histidine [cytosol] → histidine [extracellular] | several | - | (SLC7A8 and SLC3A2) or SLC7A2 or SLC7A5 or SLC36A1 or SLC7A1 or SLC43A1 or SLC7A7 or SLC7A3 or SLC43A2 | 14770310, 11004451, 15465786, 16082501, 17466261, 7718542, 10049700, 10072483, 10391915, 10574970, 11311135, 11389679, 11557028, 11564694, 11742812, 11827462, 12117417, 12824232, 14574404, 7690540, 9751058, 9759917, 12883891, 16288981, 1904693, 4424190, 6432599, 9868191 Closed in the default model.
MAR05333 | histidine [extracellular] + Na+ [extracellular] → histidine [cytosol] + Na+ [cytosol] | several | - | SLC38A2 or SLC38A4 or SLC6A14 | 10823827, 12845534 Closed in the default model.
MAR05580 | histidine [cytosol] + lysine [extracellular] ⇌ histidine [extracellular] + lysine [cytosol] | several | - | SLC7A6 or SLC7A5 | 14770309, 14770310
MAR05335 | H+ [cytosol] + histidine [extracellular] + 2 Na+ [extracellular] → H+ [extracellular] + histidine [cytosol] + 2 Na+ [cytosol] | several | - | SLC38A3 | - Closed in the default model.
MAR05585 | histidine [cytosol] + ornithine [extracellular] ⇌ histidine [extracellular] + ornithine [cytosol] | several | - | SLC7A6 or SLC7A5 | 14770309, 14770310
MAR05955 | glycine [cytosol] + histidine [extracellular] → glycine [extracellular] + histidine [cytosol] | several | - | SLC7A9 and SLC7A6 and SLC3A1 | 14770309, 14770310
MAR05589 | glycine [extracellular] + Na+ [extracellular] + serine [cytosol] → glycine [cytosol] + Na+ [cytosol] + serine [extracellular] | several | - | SLC7A6 or SLC7A5 | 14770309, 14770310
MAR05632 | glycine [cytosol] + Na+ [extracellular] + serine [extracellular] → glycine [extracellular] + Na+ [cytosol] + serine [cytosol] | several | - | SLC7A6 or SLC7A5 | 14770309, 14770310
MAR05590 | glycine [extracellular] + methionine [cytosol] + Na+ [extracellular] → glycine [cytosol] + methionine [extracellular] + Na+ [cytosol] | several | - | SLC7A6 or SLC7A5 | 14770309, 14770310
MAR05647 | glycine [cytosol] + methionine [extracellular] + Na+ [extracellular] → glycine [extracellular] + methionine [cytosol] + Na+ [cytosol] | several | - | SLC7A6 or SLC7A5 | 14770309, 14770310
MAR05591 | glycine [extracellular] + Na+ [extracellular] + tryptophan [cytosol] → glycine [cytosol] + Na+ [cytosol] + tryptophan [extracellular] | several | - | SLC7A6 or SLC7A5 | 14770309, 14770310
MAR05662 | glycine [cytosol] + Na+ [extracellular] + tryptophan [extracellular] → glycine [extracellular] + Na+ [cytosol] + tryptophan [cytosol] | several | - | SLC7A6 or SLC7A5 | 14770309, 14770310
MAR05592 | glycine [extracellular] + Na+ [extracellular] + phenylalanine [cytosol] → glycine [cytosol] + Na+ [cytosol] + phenylalanine [extracellular] | several | - | SLC7A6 or SLC7A5 | 14770309, 14770310
MAR05677 | glycine [cytosol] + Na+ [extracellular] + phenylalanine [extracellular] → glycine [extracellular] + Na+ [cytosol] + phenylalanine [cytosol] | several | - | SLC7A6 | 14770309, 14770310
MAR05593 | glycine [extracellular] + Na+ [extracellular] + tyrosine [cytosol] → glycine [cytosol] + Na+ [cytosol] + tyrosine [extracellular] | several | - | SLC7A6 or SLC7A5 | 14770309, 14770310
MAR05692 | glycine [cytosol] + Na+ [extracellular] + tyrosine [extracellular] → glycine [extracellular] + Na+ [cytosol] + tyrosine [cytosol] | several | - | SLC7A6 | 14770309, 14770310
MAR05595 | glycine [extracellular] + leucine [cytosol] + Na+ [extracellular] → glycine [cytosol] + leucine [extracellular] + Na+ [cytosol] | several | - | SLC7A6 or SLC7A5 | 14770309, 14770310
MAR05722 | glycine [cytosol] + leucine [extracellular] + Na+ [extracellular] → glycine [extracellular] + leucine [cytosol] + Na+ [cytosol] | several | - | SLC7A6 | 14770309, 14770310
MAR05596 | glycine [extracellular] + Na+ [extracellular] + proline [cytosol] → glycine [cytosol] + Na+ [cytosol] + proline [extracellular] | several | - | SLC7A6 or SLC7A5 | 14770309, 14770310
MAR05737 | glycine [cytosol] + Na+ [extracellular] + proline [extracellular] → glycine [extracellular] + Na+ [cytosol] + proline [cytosol] | several | - | SLC7A6 | 14770309, 14770310
MAR05598 | glycine [extracellular] + Na+ [extracellular] + valine [cytosol] → glycine [cytosol] + Na+ [cytosol] + valine [extracellular] | several | - | SLC7A6 or SLC7A5 | 14770309, 14770310
MAR05767 | glycine [cytosol] + Na+ [extracellular] + valine [extracellular] → glycine [extracellular] + Na+ [cytosol] + valine [cytosol] | several | - | SLC7A6 | 14770309, 14770310
MAR05599 | glycine [extracellular] + Na+ [extracellular] + threonine [cytosol] → glycine [cytosol] + Na+ [cytosol] + threonine [extracellular] | several | - | SLC7A6 or SLC7A5 | 14770309, 14770310
MAR05782 | glycine [cytosol] + Na+ [extracellular] + threonine [extracellular] → glycine [extracellular] + Na+ [cytosol] + threonine [cytosol] | several | - | SLC7A6 | 14770309, 14770310
MAR05600 | glycine [extracellular] + homoserine [cytosol] + Na+ [extracellular] → glycine [cytosol] + homoserine [extracellular] + Na+ [cytosol] | several | - | SLC7A6 or SLC7A5 | 14770309, 14770310
MAR05797 | glycine [cytosol] + homoserine [extracellular] + Na+ [extracellular] → glycine [extracellular] + homoserine [cytosol] + Na+ [cytosol] | several | - | SLC7A6 | 14770309, 14770310
MAR05601 | glycine [extracellular] + isoleucine [cytosol] + Na+ [extracellular] → glycine [cytosol] + isoleucine [extracellular] + Na+ [cytosol] | several | - | SLC7A6 or SLC7A5 | 14770309, 14770310
MAR05812 | glycine [cytosol] + isoleucine [extracellular] + Na+ [extracellular] → glycine [extracellular] + isoleucine [cytosol] + Na+ [cytosol] | several | - | SLC7A6 | 14770309, 14770310
MAR05827 | glycine [extracellular] + lysine [cytosol] + Na+ [extracellular] → glycine [cytosol] + lysine [extracellular] + Na+ [cytosol] | several | - | SLC7A6 | 14770309, 14770310
MAR05907 | glycine [cytosol] + lysine [extracellular] → glycine [extracellular] + lysine [cytosol] | several | - | SLC7A9 and SLC7A6 and SLC3A1 | 14770309, 14770310
MAR05829 | glycine [extracellular] + Na+ [extracellular] + ornithine [cytosol] → glycine [cytosol] + Na+ [cytosol] + ornithine [extracellular] | several | - | SLC7A6 | 14770309, 14770310
MAR05939 | glycine [cytosol] + ornithine [extracellular] → glycine [extracellular] + ornithine [cytosol] | several | - | SLC7A9 and SLC7A6 and SLC3A1 | 14770309, 14770310
MAR05830 | glycine [extracellular] + histidine [cytosol] + Na+ [extracellular] → glycine [cytosol] + histidine [extracellular] + Na+ [cytosol] | several | - | SLC7A6 | 14770309, 14770310
MAR07737 | ATP [cytosol] + 3 glycine [cytosol] + H2O [cytosol] → ADP [cytosol] + 3 glycine [extracellular] + H+ [cytosol] + Pi [cytosol] | several | - | SLC32A1 | - Closed in the default model.
MAR06371 | glycine [extracellular] + H+ [extracellular] → glycine [cytosol] + H+ [cytosol] | several | - | SLC36A1 or SLC36A4 or SLC36A3 or SLC36A2 | 12748860
MAR05124 | glycine [cytosol] ⇌ glycine [mitochondria] | several | - | SLC25A38 | 27476175
MAR03848 | glycine [cytosol] ⇌ glycine [peroxisome] | several | - | - | -
Transport of Glycine   via Proton Symport, Reversible, Lysosomal | glycine [lysosome] + H+ [lysosome] ⇌ glycine [cytosol] + H+ [cytosol] | several | 2.7.1.31 | SLC36A1 | 11390972, 11959859
Secretion of Glycine  via Secretory Vesicle (ATP Driven) | ATP [cytosol] + glycine [cytosol] + H2O [cytosol] → ADP [cytosol] + glycine [extracellular] + H+ [cytosol] + Pi [cytosol] | several | - | SLC32A1 | 12750892, 15383652 Closed in the default model.
MAR07644 | D-alanine [cytosol] + glycine [extracellular] → D-alanine [extracellular] + glycine [cytosol] | several | - | SLC7A10 and SLC3A2 | - Closed in the default model.
MAR07645 | D-alanine [extracellular] + H+ [extracellular] → D-alanine [cytosol] + H+ [cytosol] | several | - | SLC36A1 | -
MAR07643 | D-alanine [cytosol] + glutamine [extracellular] → D-alanine [extracellular] + glutamine [cytosol] | several | - | SLC7A10 and SLC3A2 | - Closed in the default model.
MAR09190 | D-alanine [extracellular] → D-alanine [cytosol] | several | - | SLC7A10 and SLC3A2 | - Closed in the default model.
MAR07646 | D-alanine [cytosol] → D-alanine [peroxisome] | several | - | SLC36A1 | -
MAR05724 | glutamine [cytosol] + leucine [extracellular] + Na+ [extracellular] → glutamine [extracellular] + leucine [cytosol] + Na+ [cytosol] | several | - | SLC7A6 | 14770309, 14770310
MAR05625 | glutamine [extracellular] + leucine [cytosol] + Na+ [extracellular] → glutamine [cytosol] + leucine [extracellular] + Na+ [cytosol] | several | - | SLC7A6 or SLC7A5 | 14770309, 14770310
MAR05739 | glutamine [cytosol] + Na+ [extracellular] + proline [extracellular] → glutamine [extracellular] + Na+ [cytosol] + proline [cytosol] | several | - | SLC7A6 | 14770309, 14770310
MAR05626 | glutamine [extracellular] + Na+ [extracellular] + proline [cytosol] → glutamine [cytosol] + Na+ [cytosol] + proline [extracellular] | several | - | SLC7A6 or SLC7A5 | 14770309, 14770310
MAR05769 | glutamine [cytosol] + Na+ [extracellular] + valine [extracellular] → glutamine [extracellular] + Na+ [cytosol] + valine [cytosol] | several | - | SLC7A6 | 14770309, 14770310
MAR05628 | glutamine [extracellular] + Na+ [extracellular] + valine [cytosol] → glutamine [cytosol] + Na+ [cytosol] + valine [extracellular] | several | - | SLC7A6 or SLC7A5 | 14770309, 14770310
MAR05784 | glutamine [cytosol] + Na+ [extracellular] + threonine [extracellular] → glutamine [extracellular] + Na+ [cytosol] + threonine [cytosol] | several | - | SLC7A6 or SLC1A5 | 14770309, 14770310
MAR05629 | glutamine [extracellular] + Na+ [extracellular] + threonine [cytosol] → glutamine [cytosol] + Na+ [cytosol] + threonine [extracellular] | several | - | SLC7A6 or SLC1A5 | 14770309, 14770310
MAR05799 | glutamine [cytosol] + homoserine [extracellular] + Na+ [extracellular] → glutamine [extracellular] + homoserine [cytosol] + Na+ [cytosol] | several | - | SLC7A6 | 14770309, 14770310
MAR05630 | glutamine [extracellular] + homoserine [cytosol] + Na+ [extracellular] → glutamine [cytosol] + homoserine [extracellular] + Na+ [cytosol] | several | - | SLC7A6 or SLC7A5 | 14770309, 14770310
MAR05814 | glutamine [cytosol] + isoleucine [extracellular] + Na+ [extracellular] → glutamine [extracellular] + isoleucine [cytosol] + Na+ [cytosol] | several | - | SLC7A6 | 14770309, 14770310
MAR05631 | glutamine [extracellular] + isoleucine [cytosol] + Na+ [extracellular] → glutamine [cytosol] + isoleucine [extracellular] + Na+ [cytosol] | several | - | SLC7A6 or SLC7A5 | 14770309, 14770310
MAR05909 | glutamine [cytosol] + lysine [extracellular] → glutamine [extracellular] + lysine [cytosol] | several | - | SLC7A9 and SLC7A6 and SLC3A1 | 14770309, 14770310
MAR05837 | glutamine [extracellular] + lysine [cytosol] + Na+ [extracellular] → glutamine [cytosol] + lysine [extracellular] + Na+ [cytosol] | several | - | SLC7A6 | 14770309, 14770310
MAR05941 | glutamine [cytosol] + ornithine [extracellular] → glutamine [extracellular] + ornithine [cytosol] | several | - | SLC7A9 and SLC7A6 and SLC3A1 | 14770309, 14770310
MAR05839 | glutamine [extracellular] + Na+ [extracellular] + ornithine [cytosol] → glutamine [cytosol] + Na+ [cytosol] + ornithine [extracellular] | several | - | SLC7A6 | 14770309, 14770310
MAR05957 | glutamine [cytosol] + histidine [extracellular] → glutamine [extracellular] + histidine [cytosol] | several | - | SLC7A9 and SLC7A6 and SLC3A1 | 14770309, 14770310
MAR05840 | glutamine [extracellular] + histidine [cytosol] + Na+ [extracellular] → glutamine [cytosol] + histidine [extracellular] + Na+ [cytosol] | several | - | SLC7A6 | 14770309, 14770310
MAR05101 | glutamine [cytosol] + H+ [inner mitochondria] → glutamine [mitochondria] + H+ [mitochondria] | several | - | - | 11004451, 2015813 Closed in the default model.
MAR05102 | glutamine [mitochondria] + H+ [inner mitochondria] → glutamine [cytosol] + H+ [mitochondria] | several | - | - | - Closed in the default model.
L-Glutamine Transport via Electroneutral Transporter | glutamine [cytosol] → glutamine [mitochondria] | several | - | - | -
MAR05958 | histidine [extracellular] + serine [cytosol] → histidine [cytosol] + serine [extracellular] | several | - | SLC7A9 and SLC7A6 and SLC3A1 | 14770309, 14770310
MAR05845 | histidine [cytosol] + Na+ [extracellular] + serine [extracellular] → histidine [extracellular] + Na+ [cytosol] + serine [cytosol] | several | - | SLC7A6 | 14770309, 14770310
MAR05959 | histidine [extracellular] + methionine [cytosol] → histidine [cytosol] + methionine [extracellular] | several | - | SLC7A9 and SLC7A6 and SLC3A1 | 14770309, 14770310
MAR05850 | histidine [cytosol] + methionine [extracellular] + Na+ [extracellular] → histidine [extracellular] + methionine [cytosol] + Na+ [cytosol] | several | - | SLC7A6 | 14770309, 14770310
MAR05960 | histidine [extracellular] + tryptophan [cytosol] → histidine [cytosol] + tryptophan [extracellular] | several | - | SLC7A9 and SLC7A6 and SLC3A1 | 14770309, 14770310
MAR05855 | histidine [cytosol] + Na+ [extracellular] + tryptophan [extracellular] → histidine [extracellular] + Na+ [cytosol] + tryptophan [cytosol] | several | - | SLC7A6 | 14770309, 14770310
MAR05961 | histidine [extracellular] + phenylalanine [cytosol] → histidine [cytosol] + phenylalanine [extracellular] | several | - | SLC7A9 and SLC7A6 and SLC3A1 | 14770309, 14770310
MAR05860 | histidine [cytosol] + Na+ [extracellular] + phenylalanine [extracellular] → histidine [extracellular] + Na+ [cytosol] + phenylalanine [cytosol] | several | - | SLC7A6 | 14770309, 14770310
MAR05962 | histidine [extracellular] + tyrosine [cytosol] → histidine [cytosol] + tyrosine [extracellular] | several | - | SLC7A9 and SLC7A6 and SLC3A1 | 14770309, 14770310
MAR05865 | histidine [cytosol] + Na+ [extracellular] + tyrosine [extracellular] → histidine [extracellular] + Na+ [cytosol] + tyrosine [cytosol] | several | - | SLC7A6 | 14770309, 14770310
MAR05964 | histidine [extracellular] + leucine [cytosol] → histidine [cytosol] + leucine [extracellular] | several | - | SLC7A9 and SLC7A6 and SLC3A1 | 14770309, 14770310
MAR05875 | histidine [cytosol] + leucine [extracellular] + Na+ [extracellular] → histidine [extracellular] + leucine [cytosol] + Na+ [cytosol] | several | - | SLC7A6 | 14770309, 14770310
MAR05965 | histidine [extracellular] + proline [cytosol] → histidine [cytosol] + proline [extracellular] | several | - | SLC7A9 and SLC7A6 and SLC3A1 | 14770309, 14770310
MAR05880 | histidine [cytosol] + Na+ [extracellular] + proline [extracellular] → histidine [extracellular] + Na+ [cytosol] + proline [cytosol] | several | - | SLC7A6 | 14770309, 14770310
MAR05967 | histidine [extracellular] + valine [cytosol] → histidine [cytosol] + valine [extracellular] | several | - | SLC7A9 and SLC7A6 and SLC3A1 | 14770309, 14770310
MAR05890 | histidine [cytosol] + Na+ [extracellular] + valine [extracellular] → histidine [extracellular] + Na+ [cytosol] + valine [cytosol] | several | - | SLC7A6 | 14770309, 14770310
MAR05968 | histidine [extracellular] + threonine [cytosol] → histidine [cytosol] + threonine [extracellular] | several | - | SLC7A9 and SLC7A6 and SLC3A1 | 14770309, 14770310
MAR05895 | histidine [cytosol] + Na+ [extracellular] + threonine [extracellular] → histidine [extracellular] + Na+ [cytosol] + threonine [cytosol] | several | - | SLC7A6 | 14770309, 14770310
MAR05969 | histidine [extracellular] + homoserine [cytosol] → histidine [cytosol] + homoserine [extracellular] | several | - | SLC7A9 and SLC7A6 and SLC3A1 | 14770309, 14770310
MAR05900 | histidine [cytosol] + homoserine [extracellular] + Na+ [extracellular] → histidine [extracellular] + homoserine [cytosol] + Na+ [cytosol] | several | - | SLC7A6 | 14770309, 14770310
MAR05970 | histidine [extracellular] + isoleucine [cytosol] → histidine [cytosol] + isoleucine [extracellular] | several | - | SLC7A9 and SLC7A6 and SLC3A1 | 14770309, 14770310
MAR05905 | histidine [cytosol] + isoleucine [extracellular] + Na+ [extracellular] → histidine [extracellular] + isoleucine [cytosol] + Na+ [cytosol] | several | - | SLC7A6 | 14770309, 14770310
MAR06384 | H+ [cytosol] + histidine [extracellular] + Na+ [extracellular] → H+ [extracellular] + histidine [cytosol] + Na+ [cytosol] | several | - | SLC38A5 or SLC38A2 or SLC6A14 | 12845534 Closed in the default model.
MAR06303 | H+ [cytosol] + histidine [cytosol] + lysine [mitochondria] → H+ [mitochondria] + histidine [mitochondria] + lysine [cytosol] | several | - | SLC25A2 | 14598172 Closed in the default model.
MAR06304 | histidine [mitochondria] + lysine [cytosol] + H+ [inner mitochondria] → H+ [mitochondria] + histidine [cytosol] + lysine [mitochondria] | several | - | SLC25A2 | 14598172 Closed in the default model.
MAR06313 | H+ [cytosol] + histidine [cytosol] + ornithine [mitochondria] → H+ [mitochondria] + histidine [mitochondria] + ornithine [cytosol] | several | - | SLC25A15 or SLC25A2 | 14598172 Closed in the default model.
MAR06314 | histidine [mitochondria] + ornithine [cytosol] + H+ [inner mitochondria] → H+ [mitochondria] + histidine [cytosol] + ornithine [mitochondria] | several | - | SLC25A15 or SLC25A2 | 14598172 Closed in the default model.
MAR06316 | citrulline [mitochondria] + histidine [cytosol] + H+ [inner mitochondria] → citrulline [cytosol] + H+ [mitochondria] + histidine [mitochondria] | several | - | SLC25A2 | 14598172 Closed in the default model.
MAR06305 | citrulline [cytosol] + H+ [cytosol] + lysine [mitochondria] → citrulline [mitochondria] + H+ [mitochondria] + lysine [cytosol] | several | - | SLC25A2 | 14598172 Closed in the default model.
MAR06306 | citrulline [mitochondria] + lysine [cytosol] + H+ [inner mitochondria] → citrulline [cytosol] + H+ [mitochondria] + lysine [mitochondria] | several | - | SLC25A2 | 14598172 Closed in the default model.
MAR06315 | citrulline [cytosol] + histidine [mitochondria] + H+ [inner mitochondria] → citrulline [mitochondria] + H+ [mitochondria] + histidine [cytosol] | several | - | SLC25A2 | 14598172 Closed in the default model.
MAR06317 | citrulline [mitochondria] + ornithine [cytosol] + H+ [inner mitochondria] → citrulline [cytosol] + H+ [mitochondria] + ornithine [mitochondria] | several | - | SLC25A15 or SLC25A2 | 14598172 Closed in the default model.
MAR06318 | citrulline [cytosol] + H+ [cytosol] + ornithine [mitochondria] → citrulline [mitochondria] + H+ [mitochondria] + ornithine [cytosol] | several | - | SLC25A15 or SLC25A2 | 14598172 Closed in the default model.
MAR06327 | citrulline [mitochondria] + H+ [inner mitochondria] → citrulline [cytosol] + H+ [mitochondria] | several | - | SLC25A15 or SLC25A2 | 14598172, 8132483 Closed in the default model.
Amino Acid-Polyamine-Organocation (Apc) Tcdb:2.A.3.8.15 | citrulline [cytosol] + ornithine [extracellular] → citrulline [extracellular] + ornithine [cytosol] | several | - | SLC7A9 | 14770309, 14770310 Closed in the default model.
MAR05579 | lysine [cytosol] + ornithine [extracellular] ⇌ lysine [extracellular] + ornithine [cytosol] | several | - | SLC7A6 or SLC7A5 | 14770309, 14770310
MAR05071 | lysine [extracellular] → lysine [cytosol] | several | - | SLC7A2 or SLC38A4 or SLC7A1 or SLC7A3 | 17466261, 7718542, 10049700, 10072483, 10391915, 10574970, 11004451, 11311135, 11389679, 11557028, 11564694, 11742812, 11827462, 12117417, 12824232, 14574404, 14770310, 7690540, 9751058, 9759917, 12883891, 16288981, 1904693, 4424190, 6432599, 9868191, 15465786, 16082501 Closed in the default model.
MAR05842 | lysine [cytosol] + Na+ [extracellular] + serine [extracellular] → lysine [extracellular] + Na+ [cytosol] + serine [cytosol] | several | - | SLC7A6 or SLC3A1 or SLC7A7 | 14770309, 14770310 Closed in the default model.
MAR05910 | lysine [extracellular] + serine [cytosol] → lysine [cytosol] + serine [extracellular] | several | - | SLC7A9 and SLC7A6 and SLC3A1 | 14770309, 14770310
MAR05847 | lysine [cytosol] + methionine [extracellular] + Na+ [extracellular] → lysine [extracellular] + methionine [cytosol] + Na+ [cytosol] | several | - | SLC7A6 | 14770309, 14770310
MAR05911 | lysine [extracellular] + methionine [cytosol] → lysine [cytosol] + methionine [extracellular] | several | - | SLC7A9 and SLC7A6 and SLC3A1 | 14770309, 14770310
MAR05852 | lysine [cytosol] + Na+ [extracellular] + tryptophan [extracellular] → lysine [extracellular] + Na+ [cytosol] + tryptophan [cytosol] | several | - | SLC7A6 | 14770309, 14770310
MAR05912 | lysine [extracellular] + tryptophan [cytosol] → lysine [cytosol] + tryptophan [extracellular] | several | - | SLC7A9 and SLC7A6 and SLC3A1 | 14770309, 14770310
MAR05857 | lysine [cytosol] + Na+ [extracellular] + phenylalanine [extracellular] → lysine [extracellular] + Na+ [cytosol] + phenylalanine [cytosol] | several | - | SLC7A6 | 14770309, 14770310
MAR05913 | lysine [extracellular] + phenylalanine [cytosol] → lysine [cytosol] + phenylalanine [extracellular] | several | - | SLC7A9 and SLC7A6 and SLC3A1 | 14770309, 14770310
MAR05862 | lysine [cytosol] + Na+ [extracellular] + tyrosine [extracellular] → lysine [extracellular] + Na+ [cytosol] + tyrosine [cytosol] | several | - | SLC7A6 | 14770309, 14770310
MAR05914 | lysine [extracellular] + tyrosine [cytosol] → lysine [cytosol] + tyrosine [extracellular] | several | - | SLC7A9 and SLC7A6 and SLC3A1 | 14770309, 14770310
MAR05872 | leucine [extracellular] + lysine [cytosol] + Na+ [extracellular] → leucine [cytosol] + lysine [extracellular] + Na+ [cytosol] | several | - | SLC7A6 | 14770309, 14770310
MAR05085 | leucine [cytosol] → leucine [extracellular] | several | - | (SLC7A8 and SLC3A2) or SLC7A2 or SLC7A5 or SLC36A1 or SLC7A1 or SLC43A1 or SLC7A7 or SLC7A3 or SLC43A2 | 12930836, 16288981, 911815, 10049700, 10574970, 11389679, 11557028, 11564694, 12824232, 14574404 Closed in the default model.
MAR05315 | leucine [extracellular] + Na+ [extracellular] → leucine [cytosol] + Na+ [cytosol] | several | - | SLC7A2 or SLC6A15 or SLC38A1 or SLC38A2 or SLC38A4 or SLC7A1 or SLC7A3 or SLC3A2 or SLC6A19 or SLC6A14 | 12930836, 17322374 Closed in the default model.
MAR05505 | leucine [cytosol] + serine [extracellular] ⇌ leucine [extracellular] + serine [cytosol] | several | - | SLC7A5 | 14770309, 14770310
MAR05516 | leucine [cytosol] + methionine [extracellular] ⇌ leucine [extracellular] + methionine [cytosol] | several | - | SLC7A5 and SLC3A2 | 14770309, 14770310
MAR05526 | leucine [cytosol] + tryptophan [extracellular] ⇌ leucine [extracellular] + tryptophan [cytosol] | several | - | SLC7A5 | 14770309, 14770310
MAR05535 | leucine [cytosol] + phenylalanine [extracellular] ⇌ leucine [extracellular] + phenylalanine [cytosol] | several | - | SLC7A5 or ABCA1 | 14770309, 14770310
MAR05543 | leucine [cytosol] + tyrosine [extracellular] ⇌ leucine [extracellular] + tyrosine [cytosol] | several | - | SLC7A5 | 14770309, 14770310
MAR05557 | leucine [cytosol] + proline [extracellular] ⇌ leucine [extracellular] + proline [cytosol] | several | - | SLC7A5 | 14770309, 14770310
MAR05559 | leucine [cytosol] + valine [extracellular] ⇌ leucine [extracellular] + valine [cytosol] | several | - | SLC7A5 | 14770309, 14770310
MAR05560 | leucine [cytosol] + threonine [extracellular] ⇌ leucine [extracellular] + threonine [cytosol] | several | - | SLC7A5 | 14770309, 14770310
MAR05561 | homoserine [cytosol] + leucine [extracellular] ⇌ homoserine [extracellular] + leucine [cytosol] | several | - | SLC7A5 | 14770309, 14770310
MAR05441 | homoserine [cytosol] ⇌ homoserine [extracellular] | several | - | SLC43A1 | 12930836, 16288981, 911815, 10049700, 10574970, 11389679, 11557028, 11564694, 12824232, 14574404
MAR05510 | homoserine [cytosol] + serine [extracellular] ⇌ homoserine [extracellular] + serine [cytosol] | several | - | SLC7A5 | 14770309, 14770310
MAR05521 | homoserine [cytosol] + methionine [extracellular] ⇌ homoserine [extracellular] + methionine [cytosol] | several | - | SLC7A5 | 14770309, 14770310
MAR05531 | homoserine [cytosol] + tryptophan [extracellular] ⇌ homoserine [extracellular] + tryptophan [cytosol] | several | - | SLC7A5 or ABCA1 | 14770309, 14770310
MAR05540 | homoserine [cytosol] + phenylalanine [extracellular] ⇌ homoserine [extracellular] + phenylalanine [cytosol] | several | - | SLC7A5 or ABCA1 | 14770309, 14770310
MAR05548 | homoserine [cytosol] + tyrosine [extracellular] ⇌ homoserine [extracellular] + tyrosine [cytosol] | several | - | SLC7A5 | 14770309, 14770310
MAR05566 | homoserine [cytosol] + proline [extracellular] ⇌ homoserine [extracellular] + proline [cytosol] | several | - | SLC7A5 | 14770309, 14770310
MAR05573 | homoserine [cytosol] + valine [extracellular] ⇌ homoserine [extracellular] + valine [cytosol] | several | - | SLC7A5 | 14770309, 14770310
MAR05575 | homoserine [cytosol] + threonine [extracellular] ⇌ homoserine [extracellular] + threonine [cytosol] | several | - | SLC7A5 | 14770309, 14770310
MAR05577 | homoserine [cytosol] + isoleucine [extracellular] ⇌ homoserine [extracellular] + isoleucine [cytosol] | several | - | SLC7A5 | 14770309, 14770310
MAR05800 | homoserine [extracellular] + Na+ [extracellular] + serine [cytosol] → homoserine [cytosol] + Na+ [cytosol] + serine [extracellular] | several | - | SLC7A6 | 14770309, 14770310
MAR05645 | homoserine [cytosol] + Na+ [extracellular] + serine [extracellular] → homoserine [extracellular] + Na+ [cytosol] + serine [cytosol] | several | - | SLC7A6 or SLC7A5 | 14770309, 14770310
MAR05801 | homoserine [extracellular] + methionine [cytosol] + Na+ [extracellular] → homoserine [cytosol] + methionine [extracellular] + Na+ [cytosol] | several | - | SLC7A6 | 14770309, 14770310
MAR05660 | homoserine [cytosol] + methionine [extracellular] + Na+ [extracellular] → homoserine [extracellular] + methionine [cytosol] + Na+ [cytosol] | several | - | SLC7A6 or SLC7A5 | 14770309, 14770310
MAR05802 | homoserine [extracellular] + Na+ [extracellular] + tryptophan [cytosol] → homoserine [cytosol] + Na+ [cytosol] + tryptophan [extracellular] | several | - | SLC7A6 | 14770309, 14770310
MAR05675 | homoserine [cytosol] + Na+ [extracellular] + tryptophan [extracellular] → homoserine [extracellular] + Na+ [cytosol] + tryptophan [cytosol] | several | - | SLC7A6 or SLC7A5 | 14770309, 14770310
MAR05803 | homoserine [extracellular] + Na+ [extracellular] + phenylalanine [cytosol] → homoserine [cytosol] + Na+ [cytosol] + phenylalanine [extracellular] | several | - | SLC7A6 | 14770309, 14770310
MAR05690 | homoserine [cytosol] + Na+ [extracellular] + phenylalanine [extracellular] → homoserine [extracellular] + Na+ [cytosol] + phenylalanine [cytosol] | several | - | SLC7A6 | 14770309, 14770310
MAR05804 | homoserine [extracellular] + Na+ [extracellular] + tyrosine [cytosol] → homoserine [cytosol] + Na+ [cytosol] + tyrosine [extracellular] | several | - | SLC7A6 | 14770309, 14770310
MAR05705 | homoserine [cytosol] + Na+ [extracellular] + tyrosine [extracellular] → homoserine [extracellular] + Na+ [cytosol] + tyrosine [cytosol] | several | - | SLC7A6 | 14770309, 14770310
MAR05806 | homoserine [extracellular] + leucine [cytosol] + Na+ [extracellular] → homoserine [cytosol] + leucine [extracellular] + Na+ [cytosol] | several | - | SLC7A6 | 14770309, 14770310
MAR05735 | homoserine [cytosol] + leucine [extracellular] + Na+ [extracellular] → homoserine [extracellular] + leucine [cytosol] + Na+ [cytosol] | several | - | SLC7A6 | 14770309, 14770310
MAR05807 | homoserine [extracellular] + Na+ [extracellular] + proline [cytosol] → homoserine [cytosol] + Na+ [cytosol] + proline [extracellular] | several | - | SLC7A6 | 14770309, 14770310
MAR05750 | homoserine [cytosol] + Na+ [extracellular] + proline [extracellular] → homoserine [extracellular] + Na+ [cytosol] + proline [cytosol] | several | - | SLC7A6 | 14770309, 14770310
MAR05809 | homoserine [extracellular] + Na+ [extracellular] + valine [cytosol] → homoserine [cytosol] + Na+ [cytosol] + valine [extracellular] | several | - | SLC7A6 | 14770309, 14770310
MAR05780 | homoserine [cytosol] + Na+ [extracellular] + valine [extracellular] → homoserine [extracellular] + Na+ [cytosol] + valine [cytosol] | several | - | SLC7A6 | 14770309, 14770310
MAR05810 | homoserine [extracellular] + Na+ [extracellular] + threonine [cytosol] → homoserine [cytosol] + Na+ [cytosol] + threonine [extracellular] | several | - | SLC7A6 | 14770309, 14770310
MAR05795 | homoserine [cytosol] + Na+ [extracellular] + threonine [extracellular] → homoserine [extracellular] + Na+ [cytosol] + threonine [cytosol] | several | - | SLC7A6 | 14770309, 14770310
MAR05811 | homoserine [extracellular] + isoleucine [cytosol] + Na+ [extracellular] → homoserine [cytosol] + isoleucine [extracellular] + Na+ [cytosol] | several | - | SLC7A6 | 14770309, 14770310
MAR05826 | homoserine [cytosol] + isoleucine [extracellular] + Na+ [extracellular] → homoserine [extracellular] + isoleucine [cytosol] + Na+ [cytosol] | several | - | SLC7A6 | 14770309, 14770310
MAR05897 | homoserine [extracellular] + lysine [cytosol] + Na+ [extracellular] → homoserine [cytosol] + lysine [extracellular] + Na+ [cytosol] | several | - | SLC7A6 | 14770309, 14770310
MAR05921 | homoserine [cytosol] + lysine [extracellular] → homoserine [extracellular] + lysine [cytosol] | several | - | SLC7A9 and SLC7A6 and SLC3A1 | 14770309, 14770310
MAR05899 | homoserine [extracellular] + Na+ [extracellular] + ornithine [cytosol] → homoserine [cytosol] + Na+ [cytosol] + ornithine [extracellular] | several | - | SLC7A6 | 14770309, 14770310
MAR05953 | homoserine [cytosol] + ornithine [extracellular] → homoserine [extracellular] + ornithine [cytosol] | several | - | SLC7A9 and SLC7A6 and SLC3A1 | 14770309, 14770310
MAR06379 | homoserine [extracellular] + Na+ [extracellular] → homoserine [cytosol] + Na+ [cytosol] | several | - | SLC7A2 or SLC7A1 or SLC7A3 | 12845534, 10823827, 11452978, 15632147 Closed in the default model.
MAR06383 | H+ [cytosol] + homoserine [extracellular] + Na+ [extracellular] → H+ [extracellular] + homoserine [cytosol] + Na+ [cytosol] | several | - | SLC7A2 or SLC7A1 or SLC7A3 | 12845534 Closed in the default model.
MAR05844 | Na+ [extracellular] + ornithine [cytosol] + serine [extracellular] → Na+ [cytosol] + ornithine [extracellular] + serine [cytosol] | several | - | SLC7A6 | 14770309, 14770310
MAR05094 | ornithine [extracellular] → ornithine [cytosol] | several | - | SLC7A2 or SLC38A4 or SLC7A1 or SLC7A3 | 14770310, 11004451, 15465786, 16082501, 17466261, 7718542, 10049700, 10072483, 10391915, 10574970, 11311135, 11389679, 11557028, 11564694, 11742812, 11827462, 12117417, 12824232, 14574404, 7690540, 9751058, 9759917, 12883891, 16288981, 1904693, 4424190, 6432599, 9868191 Closed in the default model.
MAR05849 | methionine [extracellular] + Na+ [extracellular] + ornithine [cytosol] → methionine [cytosol] + Na+ [cytosol] + ornithine [extracellular] | several | - | SLC7A6 | 14770309, 14770310
MAR05500 | methionine [cytosol] + serine [extracellular] ⇌ methionine [extracellular] + serine [cytosol] | several | - | SLC7A5 | 14770309, 14770310
MAR05512 | methionine [cytosol] + tryptophan [extracellular] ⇌ methionine [extracellular] + tryptophan [cytosol] | several | - | SLC7A5 | 14770309, 14770310
MAR05513 | methionine [cytosol] + phenylalanine [extracellular] ⇌ methionine [extracellular] + phenylalanine [cytosol] | several | - | SLC7A5 | 14770309, 14770310
MAR05514 | methionine [cytosol] + tyrosine [extracellular] ⇌ methionine [extracellular] + tyrosine [cytosol] | several | - | SLC7A5 | 14770309, 14770310
MAR05517 | methionine [cytosol] + proline [extracellular] ⇌ methionine [extracellular] + proline [cytosol] | several | - | SLC7A5 | 14770309, 14770310
MAR05519 | methionine [cytosol] + valine [extracellular] ⇌ methionine [extracellular] + valine [cytosol] | several | - | SLC7A5 | 14770309, 14770310
MAR05520 | methionine [cytosol] + threonine [extracellular] ⇌ methionine [extracellular] + threonine [cytosol] | several | - | SLC7A5 | 14770309, 14770310
MAR05522 | isoleucine [cytosol] + methionine [extracellular] ⇌ isoleucine [extracellular] + methionine [cytosol] | several | - | SLC7A5 | 14770309, 14770310
MAR05511 | isoleucine [cytosol] + serine [extracellular] ⇌ isoleucine [extracellular] + serine [cytosol] | several | - | SLC7A5 | 14770309, 14770310
MAR05532 | isoleucine [cytosol] + tryptophan [extracellular] ⇌ isoleucine [extracellular] + tryptophan [cytosol] | several | - | SLC7A5 or ABCA1 | 14770309, 14770310
MAR05541 | isoleucine [cytosol] + phenylalanine [extracellular] ⇌ isoleucine [extracellular] + phenylalanine [cytosol] | several | - | SLC7A5 or ABCA1 | 14770309, 14770310
MAR05549 | isoleucine [cytosol] + tyrosine [extracellular] ⇌ isoleucine [extracellular] + tyrosine [cytosol] | several | - | SLC7A5 | 14770309, 14770310
MAR05562 | isoleucine [cytosol] + leucine [extracellular] ⇌ isoleucine [extracellular] + leucine [cytosol] | several | - | SLC7A5 | 14770309, 14770310
MAR05567 | isoleucine [cytosol] + proline [extracellular] ⇌ isoleucine [extracellular] + proline [cytosol] | several | - | SLC7A5 | 14770309, 14770310
MAR05574 | isoleucine [cytosol] + valine [extracellular] ⇌ isoleucine [extracellular] + valine [cytosol] | several | - | SLC7A5 | 14770309, 14770310
MAR05576 | isoleucine [cytosol] + threonine [extracellular] ⇌ isoleucine [extracellular] + threonine [cytosol] | several | - | SLC7A5 | 14770309, 14770310
MAR05815 | isoleucine [extracellular] + Na+ [extracellular] + serine [cytosol] → isoleucine [cytosol] + Na+ [cytosol] + serine [extracellular] | several | - | SLC7A6 | 14770309, 14770310
MAR05646 | isoleucine [cytosol] + Na+ [extracellular] + serine [extracellular] → isoleucine [extracellular] + Na+ [cytosol] + serine [cytosol] | several | - | SLC7A6 or SLC7A5 | 14770309, 14770310
MAR05816 | isoleucine [extracellular] + methionine [cytosol] + Na+ [extracellular] → isoleucine [cytosol] + methionine [extracellular] + Na+ [cytosol] | several | - | SLC7A6 | 14770309, 14770310
MAR05661 | isoleucine [cytosol] + methionine [extracellular] + Na+ [extracellular] → isoleucine [extracellular] + methionine [cytosol] + Na+ [cytosol] | several | - | SLC7A6 or SLC7A5 | 14770309, 14770310
MAR05817 | isoleucine [extracellular] + Na+ [extracellular] + tryptophan [cytosol] → isoleucine [cytosol] + Na+ [cytosol] + tryptophan [extracellular] | several | - | SLC7A6 | 14770309, 14770310
MAR05676 | isoleucine [cytosol] + Na+ [extracellular] + tryptophan [extracellular] → isoleucine [extracellular] + Na+ [cytosol] + tryptophan [cytosol] | several | - | SLC7A6 or SLC7A5 | 14770309, 14770310
MAR05818 | isoleucine [extracellular] + Na+ [extracellular] + phenylalanine [cytosol] → isoleucine [cytosol] + Na+ [cytosol] + phenylalanine [extracellular] | several | - | SLC7A6 | 14770309, 14770310
MAR05691 | isoleucine [cytosol] + Na+ [extracellular] + phenylalanine [extracellular] → isoleucine [extracellular] + Na+ [cytosol] + phenylalanine [cytosol] | several | - | SLC7A6 | 14770309, 14770310
MAR05819 | isoleucine [extracellular] + Na+ [extracellular] + tyrosine [cytosol] → isoleucine [cytosol] + Na+ [cytosol] + tyrosine [extracellular] | several | - | SLC7A6 | 14770309, 14770310
MAR05706 | isoleucine [cytosol] + Na+ [extracellular] + tyrosine [extracellular] → isoleucine [extracellular] + Na+ [cytosol] + tyrosine [cytosol] | several | - | SLC7A6 | 14770309, 14770310
MAR05821 | isoleucine [extracellular] + leucine [cytosol] + Na+ [extracellular] → isoleucine [cytosol] + leucine [extracellular] + Na+ [cytosol] | several | - | SLC7A6 | 14770309, 14770310

Subsystem: Transport reactions